Methane metabolism in an organism or community that the file does not name
Subsystem of 1496.3079.PATRIC.KEGGprot.bhi (csbl/cdifficile_diet_interactions), a genome-scale metabolic model of an organism or community that the file does not name. It holds 15 reactions and 30 genes.
The model file names no subsystems; reactions are grouped by the subsystem or pathway that their identifiers have in BiGG, VMH, KEGG or MetaCyc, so a group may be only a fragment of its pathway.
Identifiers like dhy:DESAM_22496 are KEGG genes, often of other species, which seem to stand in for this genome's matching genes.

1. carbon-monoxide,water:ferredoxin oxidoreductase (rxn33380_c), EC 1.2.7.4
   Reducedferredoxin + CO2 + 3 H+ ⇌ Oxidizedferredoxin + H2O + CO  (cytosol)
   Genes: dhy:DESAM_22496 or cdf:CD630_07160 or cdf:CD630_01740 or tfr:BR63_06570 or cdf:CD630_01750

2. Carbon Monoxide Dehydrogenase/Acetyl-Coa Synthase (Codh/Acs) (rxn15962_c), EC 1.2.7.4, 1.2.99.2, 2.1.1.-
   CO + 5-Methyl-H4MPT + CoA → H4MPT + Acetyl-CoA + H+  (cytosol)
   Genes: cdf:CD630_07260 or cdf:CD630_07250

3. 5,10-methylenetetrahydromethanopterin:glycine hydroxymethyltransferase (rxn15964_c), EC 2.1.2.-, 2.1.2.1
   L-Serine + H4MPT ⇌ 5,10-Methylenetetrahydromethanopterin + H2O + Glycine  (cytosol)
   Genes: cdf:CD630_27260 or cdf:CD630_28340

4. rxn07849 (rxn07849_c), EC 1.2.99.5
   Formylmethanofuran + H2O ⇌ Methanofuran + Formate  (cytosol)
   Genes: dfl:DFE_1350 or dth:DICTH_1969 or pdc:CDIF630_00293

5. Formate dehydrogenase (NADP+) (rxn33750_c), EC 1.17.1.10, 1.2.1.43
   NADP + Formate → NADPH + CO2  (cytosol)
   Genes: chy:CHY_0733 or psel:GM415_12865

6. Fructose-Bisphosphate Aldolase, Putative (rxn31335_c), EC 4.1.2.13
   Glycerone-phosphate + Glyceraldehyde3-phosphate ⇌ D-fructose-1,6-bisphosphate  (cytosol)
   Genes: cdc:CD196_2932 or cdc:CD196_0388

7. Fructose-1,6-Bisphosphatase, Putative / D-Fructose-1,6-Bisphosphate 1-Phosphohydrolase, Putative / Fbpase, Putative (rxn31218_c), EC 3.1.3.11
   D-fructose-1,6-bisphosphate + H2O ⇌ Phosphate + D-fructose-6-phosphate  (cytosol)
   Genes: cdf:CD630_11910

8. Phosphofructokinase (rxn34257_c), EC 2.7.1.11
   ATP + D-fructose-6-phosphate ⇌ ADP + H+ + D-fructose-1,6-bisphosphate  (cytosol)
   Genes: cdf:CD630_31100 or pdc:CDIF630_03359 or cdf:CD630_33950

9. D-Arabino-Hex-3-Ulose-6-Phosphate Isomerase (rxn03644_c), EC 5.3.1.27
   D-arabino-6-Phospho-hex-3-ulose ⇌ D-fructose-6-phosphate  (cytosol)
   Genes: mfv:Mfer_1158 or ast:Asulf_00165 or exm:U719_13050

10. Coenzyme B:coenzyme M:methanophenazine oxidoreductase (rxn03126_c), EC 1.8.98.1
   CoM-S-S-CoB + Dihydromethanophenazine ⇌ HTP + Methanophenazine + CoM  (cytosol)
   Genes: mhaz:BHR79_08975

11. dimethylamine:5-hydroxybenzimidazolylcobamide Co-methyltransferase (rxn16845_c), EC 2.1.1.249
   (CH3)2NH + CoM ⇌ Methyl CoM + Methanamine  (cytosol)
   Genes: psor:RSJ16_09065

12. Methylamine:L-glutamate N-methyltransferase (rxn01160_c), EC 2.1.1.21
   Methanamine + L-Glutamate ⇌ N-Methyl-L-glutamate + NH3  (cytosol)
   Genes: pdc:CDIF630_00947

13. (2S)-Lactyl-2-Diphospho-5'-Guanosine:7,8-Didemethyl-8-Hydroxy-5-Deazariboflavin Lactylphosphotransferase (rxn16235_c), EC 2.7.8.28
   7,8-didemethyl-8-hydroxy-5-deazariboflavin + lactyl-(2)-diphospho-(5')-guanosine → 10-[(2S,3S,4R)-5-{[(1S)-1-carboxylatoethyl phosphonato]oxy}-2,3,4-trihydroxypentyl]-8-hydroxy- 2,4-dioxo-2H,3H,4H,10H-pyrimido[4,5-b]quinolin-3-ide + H+ + GMP  (cytosol)
   Genes: mfv:Mfer_0319

14. L-glutamate:coenzyme F420-0 ligase (GDP-forming) (rxn16236_c), EC 6.3.2.31
   10-[(2S,3S,4R)-5-{[(1S)-1-carboxylatoethyl phosphonato]oxy}-2,3,4-trihydroxypentyl]-8-hydroxy- 2,4-dioxo-2H,3H,4H,10H-pyrimido[4,5-b]quinolin-3-ide + L-Glutamate + GTP → Coenzyme F420-1 + Phosphate + GDP + H+  (cytosol)
   Genes: rxy:Rxyl_0973 or kbs:EPA93_18905 or mst:Msp_1402

15. L-glutamate:coenzyme F420-1 ligase (GDP-forming) (rxn16237_c), EC 6.3.2.34
   Coenzyme F420-1 + L-Glutamate + GTP → GDP + Coenzyme F420 + Phosphate + H+  (cytosol)
   Genes: rxy:Rxyl_0973 or kbs:EPA93_18905 or mst:Msp_1402